One subsystem of azospira_genomic (mishakula-group/community_sampling), a genome-scale metabolic model of an organism or community that the file does not name: 66 reactions and 21 genes.
The model file names no subsystems; reactions are grouped by the subsystem or pathway that their identifiers have in BiGG, VMH, KEGG or MetaCyc, so a group may be only a fragment of its pathway.

1. L-Leucine:2-oxoglutarate aminotransferase, EC 2.6.1.42
   2-Oxoglutarate0 [oryzae_c] + L-Leucine0 [oryzae_c] + 0.01 oryzae_BCTA_glu_h_oryzae_c upper bound [fraction_reaction] <=> L-Glutamate0 [oryzae_c] + 4MOP0 [oryzae_c] + 0.01 oryzae_BCTA_glu_h_oryzae_c lower bound [fraction_reaction]
   Genes: oryzae_NC_016616_1_2149547_2148660 or oryzae_NC_016616_1_3579126_3580019

2. 4-methyl-2-oxopentanoate:NAD+ oxidoreductase (CoA-mehtylpropanoylating), EC 1.2.1.25
   NAD0 [oryzae_c] + CoA0 [oryzae_c] + 4MOP0 [oryzae_c] + 0.01 oryzae_OIVD1m_oryzae_c upper bound [fraction_reaction] => CO20 [oryzae_c] + NADH0 [oryzae_c] + Isovaleryl-CoA0 [oryzae_c]
   Genes: oryzae_NC_016616_1_1650219_1648819 or oryzae_NC_016616_1_2359377_2360798

3. Butyryl-[acyl-carrier protein]:malonyl-CoA C-acyltransferase(decarboxylating, oxoacyl- and enoyl-reducing), EC 2.3.1.86
   H+0 [oryzae_c] + NADH0 [oryzae_c] + But-2-enoyl-[acylarrier protein]0 [oryzae_c] + 0.01 oryzae_rxn05322_oryzae_c0_oryzae_c lower bound [fraction_reaction] => NAD0 [oryzae_c] + Butyryl-ACP0 [oryzae_c]
   Genes: oryzae_NC_016616_1_1687961_1689478 or oryzae_NC_016616_1_2188795_2187230 or oryzae_NC_016616_1_2339982_2339209 or oryzae_NC_016616_1_2983166_2981532 or oryzae_NC_016616_1_323658_322048 or oryzae_NC_016616_1_3243059_3243808 or oryzae_NC_016616_1_3448356_3446692 or oryzae_NC_016616_1_638917_637235

4. butyryl-[acyl-carrier protein]:malonyl-[acyl-carrier-protein] C-acyltransferase (decarboxylating), EC 2.3.1.86
   H+0 [oryzae_c] + Butyryl-ACP0 [oryzae_c] + Malonyl-acylarrierprotein-0 [oryzae_c] + 0.01 oryzae_rxn05346_oryzae_c0_oryzae_c upper bound [fraction_reaction] => CO20 [oryzae_c] + 3-Oxohexanoyl-[acp]0 [oryzae_c] + ACP0 [oryzae_c]
   Genes: oryzae_NC_016616_1_1687961_1689478 or oryzae_NC_016616_1_2188795_2187230 or oryzae_NC_016616_1_2605462_2606418 or oryzae_NC_016616_1_2608588_2609817 or oryzae_NC_016616_1_2983166_2981532 or oryzae_NC_016616_1_323658_322048 or oryzae_NC_016616_1_3448356_3446692 or oryzae_NC_016616_1_638917_637235

5. (3R)-3-Hydroxyhexanoyl-[acyl-carrier-protein]:NADP+ oxidoreductase, EC 2.3.1.86
   NADP0 [oryzae_c] + D-3-Hydroxyhexanoyl-[acp]0 [oryzae_c] + 0.01 oryzae__3OAR60_oryzae_c upper bound [fraction_reaction] <=> H+0 [oryzae_c] + NADPH0 [oryzae_c] + 3-Oxohexanoyl-[acp]0 [oryzae_c] + 0.01 oryzae__3OAR60_oryzae_c lower bound [fraction_reaction]
   Genes: oryzae_NC_016616_1_1687961_1689478 or oryzae_NC_016616_1_2188795_2187230 or oryzae_NC_016616_1_2607386_2608138 or oryzae_NC_016616_1_2690080_2690805 or oryzae_NC_016616_1_2983166_2981532 or oryzae_NC_016616_1_323658_322048 or oryzae_NC_016616_1_3448356_3446692 or oryzae_NC_016616_1_638917_637235

6. Tetradecanoyl-[acyl-carrier protein]:malonyl-CoA C-acyltransferase(decarboxylating, oxoacyl- and enoyl-reducing), EC 2.3.1.86
   H+0 [oryzae_c] + NADH0 [oryzae_c] + (2E)-Tetradecenoyl-[acp]0 [oryzae_c] + 0.01 oryzae_rxn05323_oryzae_c0_oryzae_c lower bound [fraction_reaction] => NAD0 [oryzae_c] + Myristoyl-ACP0 [oryzae_c]
   Genes: oryzae_NC_016616_1_1687961_1689478 or oryzae_NC_016616_1_2188795_2187230 or oryzae_NC_016616_1_2339982_2339209 or oryzae_NC_016616_1_2983166_2981532 or oryzae_NC_016616_1_323658_322048 or oryzae_NC_016616_1_3243059_3243808 or oryzae_NC_016616_1_3448356_3446692 or oryzae_NC_016616_1_638917_637235

7. Tetradecanoyl-[acyl-carrier protein]:malonyl-[acyl-carrier-protein] C-acyltransferase (decarboxylating), EC 2.3.1.86
   H+0 [oryzae_c] + Myristoyl-ACP0 [oryzae_c] + Malonyl-acylarrierprotein-0 [oryzae_c] + 0.01 oryzae_rxn05344_oryzae_c0_oryzae_c upper bound [fraction_reaction] => CO20 [oryzae_c] + 3-oxohexadecanoyl-acp0 [oryzae_c] + ACP0 [oryzae_c]
   Genes: oryzae_NC_016616_1_1687961_1689478 or oryzae_NC_016616_1_2188795_2187230 or oryzae_NC_016616_1_2605462_2606418 or oryzae_NC_016616_1_2608588_2609817 or oryzae_NC_016616_1_2983166_2981532 or oryzae_NC_016616_1_323658_322048 or oryzae_NC_016616_1_3448356_3446692 or oryzae_NC_016616_1_638917_637235

8. (3R)-3-Hydroxypalmitoyl-[acyl-carrier-protein]:NADP+ oxidoreductase, EC 2.3.1.86
   NADP0 [oryzae_c] + R-3-hydroxypalmitoyl-acylarrierprotein-0 [oryzae_c] + 0.01 oryzae__3OAR160_oryzae_c upper bound [fraction_reaction] <=> H+0 [oryzae_c] + NADPH0 [oryzae_c] + 3-oxohexadecanoyl-acp0 [oryzae_c] + 0.01 oryzae__3OAR160_oryzae_c lower bound [fraction_reaction]
   Genes: oryzae_NC_016616_1_1687961_1689478 or oryzae_NC_016616_1_2188795_2187230 or oryzae_NC_016616_1_2607386_2608138 or oryzae_NC_016616_1_2690080_2690805 or oryzae_NC_016616_1_2983166_2981532 or oryzae_NC_016616_1_323658_322048 or oryzae_NC_016616_1_3448356_3446692 or oryzae_NC_016616_1_638917_637235

9. Dodecanoyl-[acyl-carrier protein]:malonyl-CoA C-acyltransferase(decarboxylating, oxoacyl- and enoyl-reducing), EC 2.3.1.86
   H+0 [oryzae_c] + NADH0 [oryzae_c] + (2E)-Dodecenoyl-[acp]0 [oryzae_c] + 0.01 oryzae_rxn05324_oryzae_c0_oryzae_c lower bound [fraction_reaction] => NAD0 [oryzae_c] + Dodecanoyl-ACP0 [oryzae_c]
   Genes: oryzae_NC_016616_1_1687961_1689478 or oryzae_NC_016616_1_2188795_2187230 or oryzae_NC_016616_1_2339982_2339209 or oryzae_NC_016616_1_2983166_2981532 or oryzae_NC_016616_1_323658_322048 or oryzae_NC_016616_1_3243059_3243808 or oryzae_NC_016616_1_3448356_3446692 or oryzae_NC_016616_1_638917_637235

10. dodecanoyl-[acyl-carrier-protein]:malonyl-[acyl-carrier-protein] C-acyltransferase (decarboxylating), EC 2.3.1.86
   H+0 [oryzae_c] + Dodecanoyl-ACP0 [oryzae_c] + Malonyl-acylarrierprotein-0 [oryzae_c] + 0.01 oryzae_rxn05345_oryzae_c0_oryzae_c upper bound [fraction_reaction] => CO20 [oryzae_c] + 3-oxotetradecanoyl-acp0 [oryzae_c] + ACP0 [oryzae_c]
   Genes: oryzae_NC_016616_1_1687961_1689478 or oryzae_NC_016616_1_2188795_2187230 or oryzae_NC_016616_1_2605462_2606418 or oryzae_NC_016616_1_2608588_2609817 or oryzae_NC_016616_1_2983166_2981532 or oryzae_NC_016616_1_323658_322048 or oryzae_NC_016616_1_3448356_3446692 or oryzae_NC_016616_1_638917_637235

11. (3R)-3-Hydroxytetradecanoyl-[acyl-carrier-protein]:NADP+ oxidoreductase, EC 2.3.1.86
   NADP0 [oryzae_c] + (R)-3-Hydroxytetradecanoyl-[acylarrier-protein]0 [oryzae_c] + 0.01 oryzae__3OAR140_oryzae_c upper bound [fraction_reaction] <=> H+0 [oryzae_c] + NADPH0 [oryzae_c] + 3-oxotetradecanoyl-acp0 [oryzae_c] + 0.01 oryzae__3OAR140_oryzae_c lower bound [fraction_reaction]
   Genes: oryzae_NC_016616_1_1687961_1689478 or oryzae_NC_016616_1_2188795_2187230 or oryzae_NC_016616_1_2607386_2608138 or oryzae_NC_016616_1_2690080_2690805 or oryzae_NC_016616_1_2983166_2981532 or oryzae_NC_016616_1_323658_322048 or oryzae_NC_016616_1_3448356_3446692 or oryzae_NC_016616_1_638917_637235

12. Octanoyl-[acyl-carrier protein]:malonyl-CoA C-acyltransferase(decarboxylating, oxoacyl- and enoyl-reducing), EC 2.3.1.86
   H+0 [oryzae_c] + NADH0 [oryzae_c] + (2E)-Octenoyl-[acp]0 [oryzae_c] + 0.01 oryzae_rxn05325_oryzae_c0_oryzae_c lower bound [fraction_reaction] => NAD0 [oryzae_c] + Octanoyl-ACP0 [oryzae_c]
   Genes: oryzae_NC_016616_1_1687961_1689478 or oryzae_NC_016616_1_2188795_2187230 or oryzae_NC_016616_1_2339982_2339209 or oryzae_NC_016616_1_2983166_2981532 or oryzae_NC_016616_1_323658_322048 or oryzae_NC_016616_1_3243059_3243808 or oryzae_NC_016616_1_3448356_3446692 or oryzae_NC_016616_1_638917_637235

13. Octanoyl-[acyl-carrier protein]:malonyl-[acyl-carrier-protein] C-acyltransferase (decarboxylating), EC 2.3.1.86
   H+0 [oryzae_c] + Octanoyl-ACP0 [oryzae_c] + Malonyl-acylarrierprotein-0 [oryzae_c] + 0.01 oryzae_rxn05343_oryzae_c0_oryzae_c upper bound [fraction_reaction] => CO20 [oryzae_c] + 3-oxodecanoyl-acp0 [oryzae_c] + ACP0 [oryzae_c]
   Genes: oryzae_NC_016616_1_1687961_1689478 or oryzae_NC_016616_1_2188795_2187230 or oryzae_NC_016616_1_2605462_2606418 or oryzae_NC_016616_1_2608588_2609817 or oryzae_NC_016616_1_2983166_2981532 or oryzae_NC_016616_1_323658_322048 or oryzae_NC_016616_1_3448356_3446692 or oryzae_NC_016616_1_638917_637235

14. (3R)-3-Hydroxydecanoyl-[acyl-carrier-protein]:NADP+ oxidoreductase, EC 2.3.1.86
   H+0 [oryzae_c] + NADPH0 [oryzae_c] + 3-oxodecanoyl-acp0 [oryzae_c] + 0.01 oryzae__3OAR100_oryzae_c lower bound [fraction_reaction] => NADP0 [oryzae_c] + (R)-3-Hydroxydecanoyl-[acylarrier protein]0 [oryzae_c]
   Genes: oryzae_NC_016616_1_1687961_1689478 or oryzae_NC_016616_1_2188795_2187230 or oryzae_NC_016616_1_2607386_2608138 or oryzae_NC_016616_1_2690080_2690805 or oryzae_NC_016616_1_2983166_2981532 or oryzae_NC_016616_1_323658_322048 or oryzae_NC_016616_1_3448356_3446692 or oryzae_NC_016616_1_638917_637235

15. (3R)-3-Hydroxybutanoyl-[acyl-carrier-protein] hydro-lyase, EC 2.3.1.86
   (R)-3-Hydroxydecanoyl-[acylarrier protein]0 [oryzae_c] + 0.01 oryzae__3HAD100_oryzae_c upper bound [fraction_reaction] <=> H2O0 [oryzae_c] + (2E)-Decenoyl-[acp]0 [oryzae_c] + 0.01 oryzae__3HAD100_oryzae_c lower bound [fraction_reaction]
   Genes: oryzae_NC_016616_1_1687961_1689478 or oryzae_NC_016616_1_2188795_2187230 or oryzae_NC_016616_1_2835412_2834942 or oryzae_NC_016616_1_2983166_2981532 or oryzae_NC_016616_1_323658_322048 or oryzae_NC_016616_1_3448356_3446692 or oryzae_NC_016616_1_638917_637235

16. (3R)-3-Hydroxybutanoyl-[acyl-carrier-protein] hydro-lyase, EC 2.3.1.86
   D-3-Hydroxyhexanoyl-[acp]0 [oryzae_c] + 0.01 oryzae__3HAD60_oryzae_c upper bound [fraction_reaction] <=> H2O0 [oryzae_c] + (2E)-Hexenoyl-[acp]0 [oryzae_c] + 0.01 oryzae__3HAD60_oryzae_c lower bound [fraction_reaction]
   Genes: oryzae_NC_016616_1_1687961_1689478 or oryzae_NC_016616_1_2188795_2187230 or oryzae_NC_016616_1_2835412_2834942 or oryzae_NC_016616_1_2983166_2981532 or oryzae_NC_016616_1_323658_322048 or oryzae_NC_016616_1_3448356_3446692 or oryzae_NC_016616_1_638917_637235

17. (3R)-3-Hydroxypalmitoyl-[acyl-carrier-protein] hydro-lyase, EC 2.3.1.86
   R-3-hydroxypalmitoyl-acylarrierprotein-0 [oryzae_c] + 0.01 oryzae__3HAD160_oryzae_c upper bound [fraction_reaction] <=> H2O0 [oryzae_c] + (2E)-Hexadecenoyl-[acp]0 [oryzae_c] + 0.01 oryzae__3HAD160_oryzae_c lower bound [fraction_reaction]
   Genes: oryzae_NC_016616_1_1687961_1689478 or oryzae_NC_016616_1_2188795_2187230 or oryzae_NC_016616_1_2835412_2834942 or oryzae_NC_016616_1_2983166_2981532 or oryzae_NC_016616_1_323658_322048 or oryzae_NC_016616_1_3448356_3446692 or oryzae_NC_016616_1_638917_637235

18. (3R)-3-Hydroxypalmitoyl-[acyl-carrier-protein] hydro-lyase, EC 2.3.1.86
   (R)-3-Hydroxytetradecanoyl-[acylarrier-protein]0 [oryzae_c] + 0.01 oryzae__3HAD140_oryzae_c upper bound [fraction_reaction] <=> H2O0 [oryzae_c] + (2E)-Tetradecenoyl-[acp]0 [oryzae_c] + 0.01 oryzae__3HAD140_oryzae_c lower bound [fraction_reaction]
   Genes: oryzae_NC_016616_1_1687961_1689478 or oryzae_NC_016616_1_2188795_2187230 or oryzae_NC_016616_1_2835412_2834942 or oryzae_NC_016616_1_2983166_2981532 or oryzae_NC_016616_1_323658_322048 or oryzae_NC_016616_1_3448356_3446692 or oryzae_NC_016616_1_638917_637235

19. Dodecanoyl-[acyl-carrier-protein] hydrolase, EC 3.1.2.21
   H2O0 [oryzae_c] + Dodecanoyl-ACP0 [oryzae_c] + 0.01 oryzae_rxn06556_oryzae_c0_oryzae_c upper bound [fraction_reaction] => H+0 [oryzae_c] + ACP0 [oryzae_c] + ddca0 [oryzae_c]
   Genes: oryzae_NC_016616_1_1100635_1098485 or oryzae_NC_016616_1_1111726_1113591 or oryzae_NC_016616_1_1708064_1710481 or oryzae_NC_016616_1_1731256_1733577

20. Hexanoyl-[acyl-carrier protein]:malonyl-CoA C-acyltransferase(decarboxylating, oxoacyl- and enoyl-reducing), EC 2.3.1.86
   H+0 [oryzae_c] + NADH0 [oryzae_c] + (2E)-Hexenoyl-[acp]0 [oryzae_c] + 0.01 oryzae_rxn05326_oryzae_c0_oryzae_c lower bound [fraction_reaction] => NAD0 [oryzae_c] + Hexanoyl-ACP0 [oryzae_c]
   Genes: oryzae_NC_016616_1_1687961_1689478 or oryzae_NC_016616_1_2188795_2187230 or oryzae_NC_016616_1_2339982_2339209 or oryzae_NC_016616_1_2983166_2981532 or oryzae_NC_016616_1_323658_322048 or oryzae_NC_016616_1_3243059_3243808 or oryzae_NC_016616_1_3448356_3446692 or oryzae_NC_016616_1_638917_637235

21. hexanoyl-[acyl-carrier protein]:malonyl-[acyl-carrier-protein] C-acyltransferase (decarboxylating), EC 2.3.1.86
   H+0 [oryzae_c] + Hexanoyl-ACP0 [oryzae_c] + Malonyl-acylarrierprotein-0 [oryzae_c] + 0.01 oryzae_rxn05350_oryzae_c0_oryzae_c upper bound [fraction_reaction] => CO20 [oryzae_c] + 3-oxooctanoyl-acp0 [oryzae_c] + ACP0 [oryzae_c]
   Genes: oryzae_NC_016616_1_1687961_1689478 or oryzae_NC_016616_1_2188795_2187230 or oryzae_NC_016616_1_2605462_2606418 or oryzae_NC_016616_1_2608588_2609817 or oryzae_NC_016616_1_2983166_2981532 or oryzae_NC_016616_1_323658_322048 or oryzae_NC_016616_1_3448356_3446692 or oryzae_NC_016616_1_638917_637235

22. (3R)-3-Hydroxyoctanoyl-[acyl-carrier-protein]:NADP+ oxidoreductase, EC 2.3.1.86
   NADP0 [oryzae_c] + (R)-3-Hydroxyoctanoyl-[acylarrier protein]0 [oryzae_c] + 0.01 oryzae__3OAR80_oryzae_c upper bound [fraction_reaction] <=> H+0 [oryzae_c] + NADPH0 [oryzae_c] + 3-oxooctanoyl-acp0 [oryzae_c] + 0.01 oryzae__3OAR80_oryzae_c lower bound [fraction_reaction]
   Genes: oryzae_NC_016616_1_1687961_1689478 or oryzae_NC_016616_1_2188795_2187230 or oryzae_NC_016616_1_2607386_2608138 or oryzae_NC_016616_1_2690080_2690805 or oryzae_NC_016616_1_2983166_2981532 or oryzae_NC_016616_1_323658_322048 or oryzae_NC_016616_1_3448356_3446692 or oryzae_NC_016616_1_638917_637235

23. Decanoyl-[acyl-carrier protein]:malonyl-CoA C-acyltransferase(decarboxylating, oxoacyl- and enoyl-reducing), EC 2.3.1.86
   H+0 [oryzae_c] + NADH0 [oryzae_c] + (2E)-Decenoyl-[acp]0 [oryzae_c] + 0.01 oryzae_rxn05327_oryzae_c0_oryzae_c lower bound [fraction_reaction] => NAD0 [oryzae_c] + Decanoyl-ACP0 [oryzae_c]
   Genes: oryzae_NC_016616_1_1687961_1689478 or oryzae_NC_016616_1_2188795_2187230 or oryzae_NC_016616_1_2339982_2339209 or oryzae_NC_016616_1_2983166_2981532 or oryzae_NC_016616_1_323658_322048 or oryzae_NC_016616_1_3243059_3243808 or oryzae_NC_016616_1_3448356_3446692 or oryzae_NC_016616_1_638917_637235

24. Decanoyl-[acyl-carrier protein]:malonyl-[acyl-carrier-protein] C-acyltransferase (decarboxylating), EC 2.3.1.86
   H+0 [oryzae_c] + Decanoyl-ACP0 [oryzae_c] + Malonyl-acylarrierprotein-0 [oryzae_c] + 0.01 oryzae_rxn05348_oryzae_c0_oryzae_c upper bound [fraction_reaction] => CO20 [oryzae_c] + 3-oxododecanoyl-acp0 [oryzae_c] + ACP0 [oryzae_c]
   Genes: oryzae_NC_016616_1_1687961_1689478 or oryzae_NC_016616_1_2188795_2187230 or oryzae_NC_016616_1_2605462_2606418 or oryzae_NC_016616_1_2608588_2609817 or oryzae_NC_016616_1_2983166_2981532 or oryzae_NC_016616_1_323658_322048 or oryzae_NC_016616_1_3448356_3446692 or oryzae_NC_016616_1_638917_637235

25. (3R)-3-Hydroxydodecanoyl-[acyl-carrier-protein]:NADP+ oxidoreductase, EC 2.3.1.86
   NADP0 [oryzae_c] + D-3-Hydroxydodecanoyl-[acp]0 [oryzae_c] + 0.01 oryzae__3OAR120_oryzae_c upper bound [fraction_reaction] <=> H+0 [oryzae_c] + NADPH0 [oryzae_c] + 3-oxododecanoyl-acp0 [oryzae_c] + 0.01 oryzae__3OAR120_oryzae_c lower bound [fraction_reaction]
   Genes: oryzae_NC_016616_1_1687961_1689478 or oryzae_NC_016616_1_2188795_2187230 or oryzae_NC_016616_1_2607386_2608138 or oryzae_NC_016616_1_2690080_2690805 or oryzae_NC_016616_1_2983166_2981532 or oryzae_NC_016616_1_323658_322048 or oryzae_NC_016616_1_3448356_3446692 or oryzae_NC_016616_1_638917_637235

26. (3R)-3-Hydroxybutanoyl-[acyl-carrier protein]:NADP+ oxidoreductase, EC 2.3.1.86
   NADP0 [oryzae_c] + (R)-3-Hydroxybutanoyl-[acylarrier protein]0 [oryzae_c] + 0.01 oryzae__3OAR40_1_oryzae_c upper bound [fraction_reaction] <=> H+0 [oryzae_c] + NADPH0 [oryzae_c] + Acetoacetyl-ACP0 [oryzae_c] + 0.01 oryzae__3OAR40_1_oryzae_c lower bound [fraction_reaction]
   Genes: oryzae_NC_016616_1_1687961_1689478 or oryzae_NC_016616_1_2188795_2187230 or oryzae_NC_016616_1_2607386_2608138 or oryzae_NC_016616_1_2690080_2690805 or oryzae_NC_016616_1_2983166_2981532 or oryzae_NC_016616_1_323658_322048 or oryzae_NC_016616_1_3448356_3446692 or oryzae_NC_016616_1_638917_637235

27. Acyl-[acyl-carrier-protein]:malonyl-[acyl-carrier-protein] C-acyltransferase (decarboxylating), EC 2.3.1.86
   H+0 [oryzae_c] + Malonyl-acylarrierprotein-0 [oryzae_c] + Acetyl-ACP0 [oryzae_c] + 0.01 oryzae_KAS14_oryzae_c upper bound [fraction_reaction] => CO20 [oryzae_c] + Acetoacetyl-ACP0 [oryzae_c] + ACP0 [oryzae_c]
   Genes: oryzae_NC_016616_1_1687961_1689478 or oryzae_NC_016616_1_2188795_2187230 or oryzae_NC_016616_1_2605462_2606418 or oryzae_NC_016616_1_2608588_2609817 or oryzae_NC_016616_1_2983166_2981532 or oryzae_NC_016616_1_323658_322048 or oryzae_NC_016616_1_3448356_3446692 or oryzae_NC_016616_1_638917_637235

28. Tetradecanoyl-[acyl-carrier protein]:malonyl-CoA C-acyltransferase(decarboxylating, oxoacyl- and enoyl-reducing and thioester-hydrolysing), EC 2.3.1.85, 2.3.1.86
   H+0 [oryzae_c] + NADPH0 [oryzae_c] + (2E)-Tetradecenoyl-[acp]0 [oryzae_c] + 0.01 oryzae_rxn05351_oryzae_c0_oryzae_c lower bound [fraction_reaction] => NADP0 [oryzae_c] + Myristoyl-ACP0 [oryzae_c]
   Genes: oryzae_NC_016616_1_1687961_1689478 or oryzae_NC_016616_1_2188795_2187230 or oryzae_NC_016616_1_2339982_2339209 or oryzae_NC_016616_1_2983166_2981532 or oryzae_NC_016616_1_323658_322048 or oryzae_NC_016616_1_3448356_3446692 or oryzae_NC_016616_1_638917_637235

29. R08159, EC 3.1.2.14
   H2O0 [oryzae_c] + Myristoyl-ACP0 [oryzae_c] + 0.01 oryzae_rxn08434_oryzae_c0_oryzae_c upper bound [fraction_reaction] => H+0 [oryzae_c] + ACP0 [oryzae_c] + Myristic acid0 [oryzae_c]

30. Octanoyl-[acyl-carrier protein]:malonyl-CoA C-acyltransferase(decarboxylating, oxoacyl- and enoyl-reducing and thioester-hydrolysing), EC 2.3.1.85, 2.3.1.86
   H+0 [oryzae_c] + NADPH0 [oryzae_c] + (2E)-Octenoyl-[acp]0 [oryzae_c] + 0.01 oryzae_rxn05352_oryzae_c0_oryzae_c lower bound [fraction_reaction] => NADP0 [oryzae_c] + Octanoyl-ACP0 [oryzae_c]
   Genes: oryzae_NC_016616_1_1687961_1689478 or oryzae_NC_016616_1_2188795_2187230 or oryzae_NC_016616_1_2339982_2339209 or oryzae_NC_016616_1_2983166_2981532 or oryzae_NC_016616_1_323658_322048 or oryzae_NC_016616_1_3448356_3446692 or oryzae_NC_016616_1_638917_637235

31. R08157, EC 3.1.2.14
   H2O0 [oryzae_c] + Octanoyl-ACP0 [oryzae_c] + 0.01 oryzae_rxn08438_oryzae_c0_oryzae_c upper bound [fraction_reaction] => H+0 [oryzae_c] + ACP0 [oryzae_c] + octanoate0 [oryzae_c]

32. Butyryl-[acyl-carrier protein]:malonyl-CoA C-acyltransferase(decarboxylating, oxoacyl- and enoyl-reducing and thioester-hydrolysing), EC 1.3.1.10, 1.3.1.104, 1.3.1.39
   H+0 [oryzae_c] + NADPH0 [oryzae_c] + But-2-enoyl-[acylarrier protein]0 [oryzae_c] + 0.01 oryzae_rxn05353_oryzae_c0_oryzae_c lower bound [fraction_reaction] => NADP0 [oryzae_c] + Butyryl-ACP0 [oryzae_c]
   Genes: oryzae_NC_016616_1_2339982_2339209

33. 3-oxoacyl-[acyl-carrier-protein] reductase (n-C12:1), EC 1.1.1.100
   H+0 [oryzae_c] + NADPH0 [oryzae_c] + 3-oxois-dodec-5-enoyl-[acylarrier protein]0 [oryzae_c] + 0.01 oryzae_rxn07987_oryzae_c0_oryzae_c upper bound [fraction_reaction] <=> NADP0 [oryzae_c] + (R)-3-hydroxyis-dodec-5-enoyl-[acylarrier protein]0 [oryzae_c] + 0.01 oryzae_rxn07987_oryzae_c0_oryzae_c lower bound [fraction_reaction]
   Genes: oryzae_NC_016616_1_2607386_2608138 or oryzae_NC_016616_1_2690080_2690805

34. 3-hydroxyacyl-[acyl-carrier-protein] dehydratase (n-C12:1), EC 4.2.1.59, 4.2.1.58, 4.2.1.60, 4.2.1.61
   (R)-3-hydroxyis-dodec-5-enoyl-[acylarrier protein]0 [oryzae_c] + 0.01 oryzae_rxn07976_oryzae_c0_oryzae_c upper bound [fraction_reaction] => H2O0 [oryzae_c] + trans-3is-5-dodecenoyl-[acylarrier protein]0 [oryzae_c]
   Genes: oryzae_NC_016616_1_2835412_2834942

35. (3R)-3-Hydroxypalmitoyl-[acyl-carrier protein] hydro-lyase, EC 4.2.1.59, 4.2.1.58, 4.2.1.60, 4.2.1.61
   R-3-hydroxypalmitoyl-acylarrierprotein-0 [oryzae_c] + 0.01 oryzae_rxn06698_oryzae_c0_oryzae_c upper bound [fraction_reaction] <=> H2O0 [oryzae_c] + 2-Hexadecenoyl-[acylarrier protein]0 [oryzae_c] + 0.01 oryzae_rxn06698_oryzae_c0_oryzae_c lower bound [fraction_reaction]
   Genes: oryzae_NC_016616_1_2835412_2834942

36. 3-hydroxyacyl-[acyl-carrier-protein] dehydratase (n-C4:0), EC 4.2.1.59, 4.2.1.58, 4.2.1.60, 4.2.1.61
   (R)-3-Hydroxyacyl-[acylarrier protein]0 [oryzae_c] + 0.01 oryzae_rxn07981_oryzae_c0_oryzae_c upper bound [fraction_reaction] <=> H2O0 [oryzae_c] + But-2-enoyl-[acylarrier protein]0 [oryzae_c] + 0.01 oryzae_rxn07981_oryzae_c0_oryzae_c lower bound [fraction_reaction]
   Genes: oryzae_NC_016616_1_2835412_2834942

37. R08158, EC 3.1.2.14
   H2O0 [oryzae_c] + Decanoyl-ACP0 [oryzae_c] + 0.01 oryzae_FA100ACPHi_oryzae_c upper bound [fraction_reaction] => H+0 [oryzae_c] + ACP0 [oryzae_c] + Decanoate0 [oryzae_c]

38. Dodecanoyl-[acyl-carrier protein]: malonyl-CoA C-acyltransferase(decarboxylating, oxoacyl- and enoyl-reducing and thioester-hydrolysing), EC 2.3.1.85, 2.3.1.86
   H+0 [oryzae_c] + NADPH0 [oryzae_c] + (2E)-Dodecenoyl-[acp]0 [oryzae_c] + 0.01 oryzae_rxn05355_oryzae_c0_oryzae_c lower bound [fraction_reaction] => NADP0 [oryzae_c] + Dodecanoyl-ACP0 [oryzae_c]
   Genes: oryzae_NC_016616_1_1687961_1689478 or oryzae_NC_016616_1_2188795_2187230 or oryzae_NC_016616_1_2339982_2339209 or oryzae_NC_016616_1_2983166_2981532 or oryzae_NC_016616_1_323658_322048 or oryzae_NC_016616_1_3448356_3446692 or oryzae_NC_016616_1_638917_637235

39. 3-oxoacyl-[acyl-carrier-protein] reductase (n-C14:1), EC 1.1.1.100
   H+0 [oryzae_c] + NADPH0 [oryzae_c] + 3-oxois-myristol-7-eoyl-[acylarrier protein]0 [oryzae_c] + 0.01 oryzae_rxn07989_oryzae_c0_oryzae_c upper bound [fraction_reaction] <=> NADP0 [oryzae_c] + (R)-3-hydroxyis-myristol-7-eoyl-[acylarrier protein]0 [oryzae_c] + 0.01 oryzae_rxn07989_oryzae_c0_oryzae_c lower bound [fraction_reaction]
   Genes: oryzae_NC_016616_1_2607386_2608138 or oryzae_NC_016616_1_2690080_2690805

40. 3-hydroxyacyl-[acyl-carrier-protein] dehydratase (n-C14:1), EC 4.2.1.59, 4.2.1.58, 4.2.1.60, 4.2.1.61
   (R)-3-hydroxyis-myristol-7-eoyl-[acylarrier protein]0 [oryzae_c] + 0.01 oryzae_rxn07977_oryzae_c0_oryzae_c upper bound [fraction_reaction] => H2O0 [oryzae_c] + trans-3is-7-myristoleoyl-[acylarrier protein]0 [oryzae_c]
   Genes: oryzae_NC_016616_1_2835412_2834942

41. R08163, EC 3.1.2.14
   H2O0 [oryzae_c] + Octadecanoyl-ACP0 [oryzae_c] + 0.01 oryzae_rxn09456_oryzae_c0_oryzae_c upper bound [fraction_reaction] => H+0 [oryzae_c] + ACP0 [oryzae_c] + ocdca0 [oryzae_c]

42. Decanoyl-[acyl-carrier protein]:malonyl-CoA C-acyltransferase(decarboxylating, oxoacyl- and enoyl-reducing and thioester-hydrolysing), EC 2.3.1.85, 2.3.1.86
   H+0 [oryzae_c] + NADPH0 [oryzae_c] + (2E)-Decenoyl-[acp]0 [oryzae_c] + 0.01 oryzae_rxn05356_oryzae_c0_oryzae_c lower bound [fraction_reaction] => NADP0 [oryzae_c] + Decanoyl-ACP0 [oryzae_c]
   Genes: oryzae_NC_016616_1_1687961_1689478 or oryzae_NC_016616_1_2188795_2187230 or oryzae_NC_016616_1_2339982_2339209 or oryzae_NC_016616_1_2983166_2981532 or oryzae_NC_016616_1_323658_322048 or oryzae_NC_016616_1_3448356_3446692 or oryzae_NC_016616_1_638917_637235

43. 3-oxoacyl-[acyl-carrier-protein] reductase (n-C16:1), EC 1.1.1.100
   H+0 [oryzae_c] + NADPH0 [oryzae_c] + 3-oxois-palm-9-eoyl-[acylarrier protein]0 [oryzae_c] + 0.01 oryzae_rxn07991_oryzae_c0_oryzae_c upper bound [fraction_reaction] <=> NADP0 [oryzae_c] + (R)-3-hydroxyis-palm-9-eoyl-[acylarrier protein]0 [oryzae_c] + 0.01 oryzae_rxn07991_oryzae_c0_oryzae_c lower bound [fraction_reaction]
   Genes: oryzae_NC_016616_1_2607386_2608138 or oryzae_NC_016616_1_2690080_2690805

44. 3-hydroxyacyl-[acyl-carrier-protein] dehydratase (n-C16:1), EC 4.2.1.59, 4.2.1.58, 4.2.1.60, 4.2.1.61
   (R)-3-hydroxyis-palm-9-eoyl-[acylarrier protein]0 [oryzae_c] + 0.01 oryzae_rxn07978_oryzae_c0_oryzae_c upper bound [fraction_reaction] => H2O0 [oryzae_c] + trans-3is-9-palmitoleoyl-[acylarrier protein]0 [oryzae_c]
   Genes: oryzae_NC_016616_1_2835412_2834942

45. RXN-9548.d, EC 3.1.2.14
   H2O0 [oryzae_c] + Stearoyl-[acylarrier protein]0 [oryzae_c] + 0.01 oryzae_rxn34724_oryzae_c0_oryzae_c upper bound [fraction_reaction] => H+0 [oryzae_c] + ACP0 [oryzae_c] + ocdca0 [oryzae_c]

46. Hexanoyl-[acyl-carrier protein]:oxoacyl- and enoyl-reducing and thioester-hydrolysing), EC 2.3.1.85, 2.3.1.86
   H+0 [oryzae_c] + NADPH0 [oryzae_c] + (2E)-Hexenoyl-[acp]0 [oryzae_c] + 0.01 oryzae_rxn05357_oryzae_c0_oryzae_c lower bound [fraction_reaction] => NADP0 [oryzae_c] + Hexanoyl-ACP0 [oryzae_c]
   Genes: oryzae_NC_016616_1_1687961_1689478 or oryzae_NC_016616_1_2188795_2187230 or oryzae_NC_016616_1_2339982_2339209 or oryzae_NC_016616_1_2983166_2981532 or oryzae_NC_016616_1_323658_322048 or oryzae_NC_016616_1_3448356_3446692 or oryzae_NC_016616_1_638917_637235

47. 3-oxoacyl-[acyl-carrier-protein] reductase (n-C18:0), EC 1.1.1.100
   H+0 [oryzae_c] + NADPH0 [oryzae_c] + 3-Oxooctadecanoyl-[acylarrier protein]0 [oryzae_c] + 0.01 oryzae_rxn07992_oryzae_c0_oryzae_c upper bound [fraction_reaction] <=> NADP0 [oryzae_c] + R-3-Hydroxyoctadecanoyl-acylarrierprotein-0 [oryzae_c] + 0.01 oryzae_rxn07992_oryzae_c0_oryzae_c lower bound [fraction_reaction]
   Genes: oryzae_NC_016616_1_2607386_2608138 or oryzae_NC_016616_1_2690080_2690805

48. 3-oxoacyl-[acyl-carrier-protein] reductase (n-C18:1), EC 1.1.1.100
   H+0 [oryzae_c] + NADPH0 [oryzae_c] + 3-oxois-vacc-11-enoyl-[acylarrier protein]0 [oryzae_c] + 0.01 oryzae_rxn07993_oryzae_c0_oryzae_c upper bound [fraction_reaction] <=> NADP0 [oryzae_c] + (R)-3-hydroxyis-vacc-11-enoyl-[acylarrier protein]0 [oryzae_c] + 0.01 oryzae_rxn07993_oryzae_c0_oryzae_c lower bound [fraction_reaction]
   Genes: oryzae_NC_016616_1_2607386_2608138 or oryzae_NC_016616_1_2690080_2690805

49. 3-hydroxyacyl-[acyl-carrier-protein] dehydratase (n-C18:1), EC 4.2.1.59, 4.2.1.58, 4.2.1.60, 4.2.1.61
   (R)-3-hydroxyis-vacc-11-enoyl-[acylarrier protein]0 [oryzae_c] + 0.01 oryzae_rxn07980_oryzae_c0_oryzae_c upper bound [fraction_reaction] => H2O0 [oryzae_c] + trans-3is-11-vacceoyl-[acylarrier protein]0 [oryzae_c]
   Genes: oryzae_NC_016616_1_2835412_2834942

50. enoyl-[acyl-carrier-protein] reductase (NADH) (n-C18:1), EC 1.3.1.9
   H+0 [oryzae_c] + NADH0 [oryzae_c] + trans-3is-11-vacceoyl-[acylarrier protein]0 [oryzae_c] + 0.01 oryzae_rxn08398_oryzae_c0_oryzae_c upper bound [fraction_reaction] <=> NAD0 [oryzae_c] + Octadecenoyl-ACP0 [oryzae_c] + 0.01 oryzae_rxn08398_oryzae_c0_oryzae_c lower bound [fraction_reaction]
   Genes: oryzae_NC_016616_1_2339982_2339209 or oryzae_NC_016616_1_3243059_3243808

51. enoyl-[acyl-carrier-protein] reductase (NADPH) (n-C18:1), EC 1.3.1.10, 1.3.1.104, 1.3.1.39
   H+0 [oryzae_c] + NADPH0 [oryzae_c] + trans-3is-11-vacceoyl-[acylarrier protein]0 [oryzae_c] + 0.01 oryzae_rxn08399_oryzae_c0_oryzae_c upper bound [fraction_reaction] <=> NADP0 [oryzae_c] + Octadecenoyl-ACP0 [oryzae_c] + 0.01 oryzae_rxn08399_oryzae_c0_oryzae_c lower bound [fraction_reaction]
   Genes: oryzae_NC_016616_1_2339982_2339209

52. enoyl-[acyl-carrier-protein] reductase (NADPH) (n-C12:1), EC 1.3.1.10, 1.3.1.104, 1.3.1.39
   H+0 [oryzae_c] + NADPH0 [oryzae_c] + trans-3is-5-dodecenoyl-[acylarrier protein]0 [oryzae_c] + 0.01 oryzae_rxn08387_oryzae_c0_oryzae_c upper bound [fraction_reaction] <=> NADP0 [oryzae_c] + cis-dodec-5-enoyl-[acylarrier protein]0 [oryzae_c] + 0.01 oryzae_rxn08387_oryzae_c0_oryzae_c lower bound [fraction_reaction]
   Genes: oryzae_NC_016616_1_2339982_2339209

53. enoyl-[acyl-carrier-protein] reductase (NADH) (n-C12:1), EC 1.3.1.9
   H+0 [oryzae_c] + NADH0 [oryzae_c] + trans-3is-5-dodecenoyl-[acylarrier protein]0 [oryzae_c] + 0.01 oryzae_rxn08386_oryzae_c0_oryzae_c upper bound [fraction_reaction] <=> NAD0 [oryzae_c] + cis-dodec-5-enoyl-[acylarrier protein]0 [oryzae_c] + 0.01 oryzae_rxn08386_oryzae_c0_oryzae_c lower bound [fraction_reaction]
   Genes: oryzae_NC_016616_1_2339982_2339209 or oryzae_NC_016616_1_3243059_3243808

54. 3-methyl-2-oxobutanoate:NAD+ oxidoreductase (CoA-mehtylpropanoylating), EC 1.2.1.25
   NAD0 [oryzae_c] + CoA0 [oryzae_c] + 3-Methyl-2-oxobutanoate0 [oryzae_c] + 0.01 oryzae_OIVD2_oryzae_c upper bound [fraction_reaction] => CO20 [oryzae_c] + NADH0 [oryzae_c] + Isobutyryl-CoA0 [oryzae_c]
   Genes: oryzae_NC_016616_1_1650219_1648819 or oryzae_NC_016616_1_2359377_2360798

55. R07765, EC 1.3.1.9
   H+0 [oryzae_c] + NADH0 [oryzae_c] + (2E)-Octadecenoyl-[acp]0 [oryzae_c] + 0.01 oryzae_rxn07579_oryzae_c0_oryzae_c upper bound [fraction_reaction] => NAD0 [oryzae_c] + Stearoyl-[acylarrier protein]0 [oryzae_c]
   Genes: oryzae_NC_016616_1_2339982_2339209 or oryzae_NC_016616_1_3243059_3243808

56. (S)-3-methyl-2-oxopentanoate:NAD+ 2-oxidoreductase (CoA-methylbutanoylating), EC 1.2.1.25
   NAD0 [oryzae_c] + CoA0 [oryzae_c] + 3MOP0 [oryzae_c] + 0.01 oryzae_OIVD3_oryzae_c upper bound [fraction_reaction] => CO20 [oryzae_c] + NADH0 [oryzae_c] + 2-Methylbutyryl-CoA0 [oryzae_c]
   Genes: oryzae_NC_016616_1_1650219_1648819 or oryzae_NC_016616_1_2359377_2360798

57. enoyl-[acyl-carrier-protein] reductase (NADH) (n-C14:1), EC 1.3.1.9
   H+0 [oryzae_c] + NADH0 [oryzae_c] + trans-3is-7-myristoleoyl-[acylarrier protein]0 [oryzae_c] + 0.01 oryzae_rxn08390_oryzae_c0_oryzae_c upper bound [fraction_reaction] <=> NAD0 [oryzae_c] + Tetradecenoyl-ACP0 [oryzae_c] + 0.01 oryzae_rxn08390_oryzae_c0_oryzae_c lower bound [fraction_reaction]
   Genes: oryzae_NC_016616_1_2339982_2339209 or oryzae_NC_016616_1_3243059_3243808

58. enoyl-[acyl-carrier-protein] reductase (NADPH) (n-C14:1), EC 1.3.1.10, 1.3.1.104, 1.3.1.39
   H+0 [oryzae_c] + NADPH0 [oryzae_c] + trans-3is-7-myristoleoyl-[acylarrier protein]0 [oryzae_c] + 0.01 oryzae_rxn08391_oryzae_c0_oryzae_c upper bound [fraction_reaction] <=> NADP0 [oryzae_c] + Tetradecenoyl-ACP0 [oryzae_c] + 0.01 oryzae_rxn08391_oryzae_c0_oryzae_c lower bound [fraction_reaction]
   Genes: oryzae_NC_016616_1_2339982_2339209

59. trans hexadecenoyl-[acp] reductase (NADPH, B-specific), EC 1.3.1.10, 1.3.1.104, 1.3.1.39
   H+0 [oryzae_c] + NADPH0 [oryzae_c] + (2E)-Hexadecenoyl-[acp]0 [oryzae_c] + 0.01 oryzae_rxn08393_oryzae_c0_oryzae_c upper bound [fraction_reaction] <=> NADP0 [oryzae_c] + Palmitoyl-ACP0 [oryzae_c] + 0.01 oryzae_rxn08393_oryzae_c0_oryzae_c lower bound [fraction_reaction]
   Genes: oryzae_NC_016616_1_2339982_2339209

60. enoyl-[acyl-carrier-protein] reductase (NADPH) (n-C16:1), EC 1.3.1.10, 1.3.1.104, 1.3.1.39
   H+0 [oryzae_c] + NADPH0 [oryzae_c] + trans-3is-9-palmitoleoyl-[acylarrier protein]0 [oryzae_c] + 0.01 oryzae_rxn08395_oryzae_c0_oryzae_c upper bound [fraction_reaction] <=> NADP0 [oryzae_c] + Hexadecenoyl-ACP0 [oryzae_c] + 0.01 oryzae_rxn08395_oryzae_c0_oryzae_c lower bound [fraction_reaction]
   Genes: oryzae_NC_016616_1_2339982_2339209

61. enoyl-[acyl-carrier-protein] reductase (NADH) (n-C16:1), EC 1.3.1.9
   H+0 [oryzae_c] + NADH0 [oryzae_c] + trans-3is-9-palmitoleoyl-[acylarrier protein]0 [oryzae_c] + 0.01 oryzae_rxn08394_oryzae_c0_oryzae_c upper bound [fraction_reaction] <=> NAD0 [oryzae_c] + Hexadecenoyl-ACP0 [oryzae_c] + 0.01 oryzae_rxn08394_oryzae_c0_oryzae_c lower bound [fraction_reaction]
   Genes: oryzae_NC_016616_1_2339982_2339209 or oryzae_NC_016616_1_3243059_3243808

62. trans hexadecenoyl-[acp] reductase, EC 1.3.1.9
   H+0 [oryzae_c] + NADH0 [oryzae_c] + (2E)-Hexadecenoyl-[acp]0 [oryzae_c] + 0.01 oryzae_rxn08392_oryzae_c0_oryzae_c upper bound [fraction_reaction] => NAD0 [oryzae_c] + Palmitoyl-ACP0 [oryzae_c]
   Genes: oryzae_NC_016616_1_2339982_2339209 or oryzae_NC_016616_1_3243059_3243808

63. L-Valine:2-oxoglutarate aminotransferase, EC 2.6.1.42
   2-Oxoglutarate0 [oryzae_c] + L-Valine0 [oryzae_c] + 0.01 oryzae_BCTA_val_h_oryzae_c upper bound [fraction_reaction] <=> L-Glutamate0 [oryzae_c] + 3-Methyl-2-oxobutanoate0 [oryzae_c] + 0.01 oryzae_BCTA_val_h_oryzae_c lower bound [fraction_reaction]
   Genes: oryzae_NC_016616_1_2149547_2148660 or oryzae_NC_016616_1_3579126_3580019

64. L-Isoleucine:2-oxoglutarate aminotransferase, EC 2.6.1.42
   2-Oxoglutarate0 [oryzae_c] + L-Isoleucine0 [oryzae_c] + 0.01 oryzae_BCTA_oryzae_c upper bound [fraction_reaction] <=> L-Glutamate0 [oryzae_c] + 3MOP0 [oryzae_c] + 0.01 oryzae_BCTA_oryzae_c lower bound [fraction_reaction]
   Genes: oryzae_NC_016616_1_2149547_2148660 or oryzae_NC_016616_1_3579126_3580019

65. (3R)-3-Hydroxybutanoyl-[acyl-carrier-protein] hydro-lyase, EC 4.2.1.59, 4.2.1.58, 4.2.1.60, 4.2.1.61
   (R)-3-Hydroxybutanoyl-[acylarrier protein]0 [oryzae_c] + 0.01 oryzae__3HAD40_1_oryzae_c upper bound [fraction_reaction] => H2O0 [oryzae_c] + But-2-enoyl-[acylarrier protein]0 [oryzae_c]
   Genes: oryzae_NC_016616_1_2835412_2834942

66. (3R)-3-Hydroxybutanoyl-[acyl-carrier-protein] hydro-lyase, EC 2.3.1.86
   (R)-3-Hydroxyoctanoyl-[acylarrier protein]0 [oryzae_c] + 0.01 oryzae__3HAD80_oryzae_c upper bound [fraction_reaction] => H2O0 [oryzae_c] + (2E)-Octenoyl-[acp]0 [oryzae_c]
   Genes: oryzae_NC_016616_1_1687961_1689478 or oryzae_NC_016616_1_2188795_2187230 or oryzae_NC_016616_1_2835412_2834942 or oryzae_NC_016616_1_2983166_2981532 or oryzae_NC_016616_1_323658_322048 or oryzae_NC_016616_1_3448356_3446692 or oryzae_NC_016616_1_638917_637235

Genes: oryzae_NC_016616_1_2149547_2148660, oryzae_NC_016616_1_3579126_3580019, oryzae_NC_016616_1_1650219_1648819, oryzae_NC_016616_1_2359377_2360798, oryzae_NC_016616_1_1687961_1689478, oryzae_NC_016616_1_2188795_2187230, oryzae_NC_016616_1_2339982_2339209, oryzae_NC_016616_1_2983166_2981532, oryzae_NC_016616_1_323658_322048, oryzae_NC_016616_1_3243059_3243808, oryzae_NC_016616_1_3448356_3446692, oryzae_NC_016616_1_638917_637235, oryzae_NC_016616_1_2835412_2834942, oryzae_NC_016616_1_2607386_2608138, oryzae_NC_016616_1_2690080_2690805, oryzae_NC_016616_1_2605462_2606418, oryzae_NC_016616_1_2608588_2609817, oryzae_NC_016616_1_1100635_1098485, oryzae_NC_016616_1_1111726_1113591, oryzae_NC_016616_1_1708064_1710481, oryzae_NC_016616_1_1731256_1733577

Subsystem: anteiso-branched-chain fatty acid biosynthesis